1206730.4 (emmamglass/ProbioticsAndWomensHealth): Nicotinate and nicotinamide metabolism
Organism: Nocardia higoensis NBRC 100133
22 reactions and 33 genes.
The model file names no subsystems; reactions are grouped by the subsystem or pathway that their identifiers have in BiGG, VMH, KEGG or MetaCyc, so a group may be only a fragment of its pathway.
The model names genes by KEGG entries, such as rby:CEJ39_09970. These are probably homologs, not this organism's own genes.

1. Maleamate Amidohydrolase, EC 3.5.1.107
   NH3 + Maleate <-> H2O + Maleamate  (cytosol)
   Genes: rby:CEJ39_09970 or mwa:E4K62_15750 or scya:EJ357_22515 or rhq:IM25_13375

2. N-Formylmaleamic Acid Amidohydrolase, EC 3.5.1.106
   N-Formyl maleamic acid + H2O <-> Formate + H+ + Maleamate  (cytosol)
   Genes: rlg:Rleg_6043

3. NAD diphosphatase, EC 3.6.1.22, 3.6.1.9
   H2O + NAD -> Nicotinamide ribonucleotide + AMP + 2 H+  (cytosol)
   Genes: chrm:FYK34_08580 or nfa:NFA_45350 or mpa:MAP_3299c

4. Nicotinamide-D-ribonucleotide amidohydrolase, EC 3.5.1.42
   H2O + Nicotinamide ribonucleotide <-> NH3 + Nicotinate ribonucleotide  (cytosol)
   Genes: noz:DMB37_13250 or nfa:NFA_38570

5. Nicotinate Phosphoribosyltransferase, EC 2.4.2.11
   PPi + Nicotinate ribonucleotide <-> PRPP + Niacin  (cytosol)
   Genes: nfa:NFA_10850 or aaxa:NCTC10138_01451

6. Nicotinamidase, EC 3.5.1.19, 3.5.1.4
   Nicotinamide + H2O <-> NH3 + Niacin  (cytosol)
   Genes: ksk:KSE_28330 or mmin:MMIN_37020 or nfr:ERS450000_03027

7. Nicotinate D-ribonucleoside:orthophosphate ribosyltransferase, EC 2.4.2.1
   Nicotinate D-ribonucleoside + Phosphate <-> H+ + Niacin + Ribose 1-phosphate  (cytosol)
   Genes: nfa:NFA_9610

8. N-Ribosylnicotinamide:orthophosphate ribosyltransferase, EC 2.4.2.1
   Phosphate + N-Ribosylnicotinamide <-> H+ + Nicotinamide + Ribose 1-phosphate  (cytosol)
   Genes: nfa:NFA_9610

9. Deamino-NAD+ nucleotidohydrolase, EC 3.6.1.22, 3.6.1.9
   Deamido-NAD + H2O <-> AMP + 2 H+ + Nicotinate ribonucleotide  (cytosol)
   Genes: chrm:FYK34_08580 or nfa:NFA_45350 or mpa:MAP_3299c

10. Atp:Nicotinamide-Nucleotide Adenylyltransferase, Nucleus, EC 2.7.7.1, 2.7.7.18
   ATP + Nicotinate ribonucleotide -> PPi + Deamido-NAD  (cytosol)
   Genes: nfr:ERS450000_02731 or mul:MUL_3692

11. Nad(+) Synthetase, EC 6.3.1.5, 6.3.5.1
   ATP + NH3 + Deamido-NAD -> NAD + PPi + AMP + 2 H+  (cytosol)
   Genes: nad:NCTC11293_05618

12. Nicotinate D-ribonucleotide phosphohydrolase, EC 3.1.3.5
   H2O + Nicotinate ribonucleotide -> Nicotinate D-ribonucleoside + Phosphate  (cytosol)
   Genes: bana:BARAN1_0251 or oek:FFI11_007575

13. Atp:Nicotinamide-Nucleotide Adenylyltransferase, Nucleus, EC 2.7.7.1, 2.7.7.18
   ATP + Nicotinamide ribonucleotide <-> NAD + PPi  (cytosol)
   Genes: nfr:ERS450000_02731 or mul:MUL_3692

14. Nicotinamide ribonucleotide phosphohydrolase, EC 3.1.3.5
   H2O + Nicotinamide ribonucleotide <-> N-Ribosylnicotinamide + Phosphate  (cytosol)
   Genes: bana:BARAN1_0251 or oek:FFI11_007575

15. N-ribosylnicotinamide ribohydrolase, EC 3.2.2.-, 3.2.2.1
   H2O + N-Ribosylnicotinamide -> beta-D-Ribofuranose + H+ + Nicotinamide  (cytosol)
   Genes: nfr:ERS450000_01547

16. Rxnbwi-19.X, EC 2.7.1.23
   ATP + NAD <-> NADP + ADP + H+  (cytosol)
   Genes: nfa:NFA_19970 or afs:AFR_33235

17. L-aspartate:NADP+ oxidoreductase (deaminating), EC 1.4.1.21
   NADP + L-Aspartate <-> Iminoaspartate + NADPH + H+  (cytosol)
   Genes: ldn:H9L06_04415

18. L-aspartate:NAD+ oxidoreductase (deaminating), EC 1.4.1.21
   NAD + L-Aspartate <-> NADH + H+ + Iminoaspartate  (cytosol)
   Genes: ldn:H9L06_04415

19. Quinolinate Synthase, EC 2.5.1.72
   Glycerone-phosphate + Iminoaspartate -> 2 H2O + Phosphate + H+ + Quinolinate  (cytosol)
   Genes: saga:M5M_19155 or nfa:NFA_18370

20. 2,3-Dimethylmalate pyruvate-lyase, EC 4.1.3.32
   2,3-Dimethylmalate <-> Pyruvate + Propionate  (cytosol)
   Genes: diz:CT688_06965

21. L-Aspartate Oxidase, EC 1.4.3.16
   O2 + L-Aspartate -> H2O2 + Iminoaspartate  (cytosol)
   Genes: nfr:ERS450000_02275 or nfr:ERS450000_05220

22. Nad(P)(+) Transhydrogenase (B-Specific), EC 1.6.1.1, 1.6.1.2, 1.6.1.3
   NAD + NADPH <-> NADH + NADP  (cytosol)
   Genes: nfa:NFA_10140 or nfa:NFA_10130 or ncy:NOCYR_1079